A KEGG organism pathway
Organism: Bacillus amyloliquefaciens TA208 (Prokaryotes > Bacteria > Bacilli > Bacillus)
The steps and any description are KEGG's general ones. This genome's genes are matched to them by orthology.

Reaction sequence 1
(1) GTP => 2,5-Diamino-6-(5-phospho-D-ribosylamino)pyrimidin-4(3H)-one. GTP + 4 H2O <=> Formate + 2,5-Diamino-6-(5-phospho-D-ribosylamino)pyrimidin-4(3H)-one + 2 Orthophosphate (R00425, EC 3.5.4.25). Catalysed by 3,4-dihydroxy 2-butanone 4-phosphate synthase / GTP cyclohydrolase II: ribAB (BAMTA208_05325).
(2) 2,5-Diamino-6-(5-phospho-D-ribosylamino)pyrimidin-4(3H)-one => 5-Amino-6-(5'-phosphoribosylamino)uracil. 2,5-Diamino-6-(5-phospho-D-ribosylamino)pyrimidin-4(3H)-one + H2O <=> 5-Amino-6-(5'-phosphoribosylamino)uracil + Ammonia (R03459, EC 3.5.4.26). Catalysed by diaminohydroxyphosphoribosylaminopyrimidine deaminase / 5-amino-6-(5-phosphoribosylamino)uracil reductase: ribD (BAMTA208_05315).
(3) 5-Amino-6-(5'-phosphoribosylamino)uracil => 5-Amino-6-(5'-phospho-D-ribitylamino)uracil. 5-Amino-6-(5'-phospho-D-ribitylamino)uracil + NADP+ <=> 5-Amino-6-(5'-phosphoribosylamino)uracil + NADPH + H+ (R03458, EC 1.1.1.193). Catalysed by diaminohydroxyphosphoribosylaminopyrimidine deaminase / 5-amino-6-(5-phosphoribosylamino)uracil reductase: ribD.
(4) 5-Amino-6-(5'-phospho-D-ribitylamino)uracil => 5-Amino-6-(1-D-ribitylamino)uracil. 5-Amino-6-(5'-phospho-D-ribitylamino)uracil + H2O <=> 5-Amino-6-(1-D-ribitylamino)uracil + Orthophosphate (R07280, EC 3.1.3.104). Catalysed by 5-amino-6-(5-phospho-D-ribitylamino)uracil phosphatase: ywtE (BAMTA208_18140), yitU (BAMTA208_05180), ycsE (BAMTA208_01880).
(5) New starting compound: D-Ribulose 5-phosphate => L-3,4-Dihydroxybutan-2-one 4-phosphate. D-Ribulose 5-phosphate <=> L-3,4-Dihydroxybutan-2-one 4-phosphate + Formate (R07281, EC 4.1.99.12). Catalysed by 3,4-dihydroxy 2-butanone 4-phosphate synthase / GTP cyclohydrolase II: ribAB.
(6) 5-Amino-6-(1-D-ribitylamino)uracil + L-3,4-Dihydroxybutan-2-one 4-phosphate => 6,7-Dimethyl-8-(D-ribityl)lumazine. 5-Amino-6-(1-D-ribitylamino)uracil + L-3,4-Dihydroxybutan-2-one 4-phosphate <=> 6,7-Dimethyl-8-(D-ribityl)lumazine + 2 H2O + Orthophosphate (R04457, EC 2.5.1.78). Catalysed by 6,7-dimethyl-8-ribityllumazine synthase: ribH (BAMTA208_05330).
(7) 6,7-Dimethyl-8-(D-ribityl)lumazine => Riboflavin. 2 6,7-Dimethyl-8-(D-ribityl)lumazine <=> Riboflavin + 5-Amino-6-(1-D-ribitylamino)uracil (R00066, EC 2.5.1.9). Catalysed by riboflavin synthase: ribE (BAMTA208_05320).
(8) Riboflavin => FMN. ATP + Riboflavin <=> ADP + FMN (R00549, EC 2.7.1.26). Catalysed by riboflavin kinase / FMN adenylyltransferase: ribC (BAMTA208_08805).
(9) FMN => FAD. ATP + FMN <=> Diphosphate + FAD (R00161, EC 2.7.7.2). Catalysed by riboflavin kinase / FMN adenylyltransferase: ribC.

Further reactions
FMN => Reduced FMN. Reduced FMN + NAD+ <=> FMN + NADH + H+ (R05705, EC 1.5.1.39). Catalysed by FMN reductase [NAD(P)H]: ycnD (BAMTA208_01795).
Dimethylallyl phosphate + Reduced FMN => Prenylated FMNH2. Dimethylallyl phosphate + Reduced FMN <=> Prenylated FMNH2 + Orthophosphate (R11225, EC 2.5.1.129). Catalysed by flavin prenyltransferase: bsdB (BAMTA208_01635).
FMN => Reduced FMN. Reduced FMN + NADP+ <=> FMN + NADPH + H+ (R05706, EC 1.5.1.38, 1.5.1.39). Catalysed by FMN reductase (NADPH): nfrA (BAMTA208_19295); FMN reductase [NAD(P)H]: ycnD.
Dimethylallyl diphosphate => Dimethylallyl phosphate. Dimethylallyl diphosphate + H2O <=> Dimethylallyl phosphate + Orthophosphate (R12896, EC 3.6.1.-). Catalysed by ADP-ribose diphosphatase: nudF (BAMTA208_12090).
Prenol => Dimethylallyl phosphate. Prenol + ATP <=> Dimethylallyl phosphate + ADP (R12897, EC 2.7.1.-). Catalysed by hydroxyethylthiazole kinase: thiM (BAMTA208_19400).

This pathway is Riboflavin metabolism - Bacillus amyloliquefaciens TA208.
KEGG pathway baz00740
Class: Metabolism > Metabolism of cofactors and vitamins

Modules complete in this genome
Riboflavin biosynthesis, plants and bacteria, GTP => riboflavin/FMN/FAD (M00125)
